Butanoate metabolism in an organism or community that the file does not name
Subsystem of SRR9274601.asm1 (Gibbons-Lab/2021_microbiome_course_data), a genome-scale metabolic model of an organism or community that the file does not name. It holds 17 reactions and 17 genes.
The model file names no subsystems; reactions are grouped by the subsystem or pathway that their identifiers have in BiGG, VMH, KEGG or MetaCyc, so a group may be only a fragment of its pathway.

- Acetaldehyde + Acetyl-CoA + H+ + Nicotinamide adenine dinucleotide - reduced <=> S-acetoin + Coenzyme A + Nicotinamide adenine dinucleotide in the cytosol. AAAN, encoded by k141_127_130 and k141_127_133.
- Butanol + Nicotinamide adenine dinucleotide phosphate => Butanal + H+ + Nicotinamide adenine dinucleotide phosphate - reduced in the cytosol. Alcohol dehydrogenase (butanol) NADP depnedent (EC 1.1.1.-, 1.1.1.1, 1.1.1.188, 1.1.1.2, 1.1.1.21), encoded by k141_7_77.
- Butanal + H+ + Nicotinamide adenine dinucleotide - reduced <=> 1-Butanol + Nicotinamide adenine dinucleotide in the cytosol. Butanol synthase (EC 1.1.1.-), encoded by k141_154_89 or k141_7_77 or k141_80_51.
- Butanal + H+ + Nicotinamide adenine dinucleotide phosphate - reduced => 1-Butanol + Nicotinamide adenine dinucleotide phosphate in the cytosol. Butanol synthase (NADPH) (EC 1.1.1.-, 1.1.1.1, 1.1.1.188, 1.1.1.2, 1.1.1.21), encoded by k141_7_77.
- (R)-3-Hydroxybutanoate + Nicotinamide adenine dinucleotide <=> Acetoacetate + H+ + Nicotinamide adenine dinucleotide - reduced in the cytosol. 3-HYDROXYBUTYRATE-DEHYDROGENASE-RXN (EC 1.1.1.30), encoded by k141_287_2 or k141_85_23.
- R R 2 3 Butanediol + Nicotinamide adenine dinucleotide <=> R Acetoin + H+ + Nicotinamide adenine dinucleotide - reduced in the cytosol. R R  butanediol dehydrogenase (EC 1.1.1.4), encoded by k141_170_60 or k141_64_112 or k141_70_20 or k141_85_23.
- R Acetoin + Nicotinamide adenine dinucleotide => Diacetyl + H+ + Nicotinamide adenine dinucleotide - reduced in the cytosol. Acetoin dehydrogenase (EC 1.1.1.303), encoded by k141_85_23.
- Diacetyl + Nicotinamide adenine dinucleotide - reduced + H+ => R Acetoin + Nicotinamide adenine dinucleotide in the cytosol. ACTD_1, encoded by k141_7_91.
- R Acetoin + Nicotinamide adenine dinucleotide phosphate => Diacetyl + H+ + Nicotinamide adenine dinucleotide phosphate - reduced in the cytosol. Acetoin dehydrogenase, encoded by k141_85_23.
- Diacetyl + Nicotinamide adenine dinucleotide - reduced + H+ => S-acetoin + Nicotinamide adenine dinucleotide in the cytosol. SAOR, encoded by k141_7_91.
- ATP + Butyrate (n-C4:0) <=> ADP + Butanoyl phosphate in the cytosol. Butyrate kinase (EC 2.7.2.7), encoded by k141_103_40.
- Butanoyl-CoA + Phosphate <=> Butanoyl phosphate + Coenzyme A in the cytosol. Phosphate butyryltransferase (EC 2.3.1.19), encoded by k141_103_39 or k141_64_173.
- CO2 + H2O <=> H+ + Bicarbonate in the cytosol. HCO3 equilibration reaction (EC 4.2.1.1), encoded by k141_121_47 or k141_265_51 (can also be spontaneous).
- Crotonoyl-CoA + H+ + Nicotinamide adenine dinucleotide phosphate - reduced => Butanoyl-CoA + Nicotinamide adenine dinucleotide phosphate in the cytosol. T2ECR, encoded by k141_199_21.
- Butanoyl-CoA + H+ + Nicotinamide adenine dinucleotide phosphate - reduced => Butanal + Coenzyme A + Nicotinamide adenine dinucleotide phosphate in the cytosol. BNOCA, encoded by k141_7_77.
- Butanoyl-CoA + H+ + Nicotinamide adenine dinucleotide - reduced => Butanal + Coenzyme A + Nicotinamide adenine dinucleotide in the cytosol. Butyryl-coA reductase (NADH) (EC 1.2.1.10, 1.2.1.57, 1.2.1.87), encoded by k141_7_77.
- 4 H+ + Vinylacetyl-CoA <=> Crotonyl-CoA in the cytosol. VACOAI_2, no gene assigned.